# Cardiolipin Biosynthesis CL(8:0/i-15:0/21:0/25:0) (SMP0506239)

Organism: Mus musculus
Category: Metabolite Pathway / Metabolic

## Summary
Cardiolipin (CL) is an important component of the inner mitochondrial membrane where it constitutes about 20% of the total lipid composition. It is essential for the optimal function of numerous enzymes that are involved in mitochondrial energy metabolism (Wikipedia). Cardiolipin biosynthesis occurs mainly in the mitochondria, but there also exists an alternative synthesis route for CDP-diacylglycerol that takes place in the endoplasmic reticulum. This second route may supplement this pathway. All membrane-localized enzymes are coloured dark green in the image. First, dihydroxyacetone phosphate (or glycerone phosphate) from glycolysis is used by the cytosolic enzyme glycerol-3-phosphate dehydrogenase [NAD(+)] to synthesize sn-glycerol 3-phosphate. Second, the mitochondrial outer membrane enzyme glycerol-3-phosphate acyltransferase esterifies an acyl-group to the sn-1 position of sn-glycerol 3-phosphate to form 1-acyl-sn-glycerol 3-phosphate (lysophosphatidic acid or LPA). Third, the enzyme 1-acyl-sn-glycerol-3-phosphate acyltransferase converts LPA into phosphatidic acid (PA or 1,2-diacyl-sn-glycerol 3-phosphate) by esterifying an acyl-group to the sn-2 position of the glycerol backbone. PA is then transferred to the inner mitochondrial membrane to continue cardiolipin synthesis. Fourth, magnesium-dependent phosphatidate cytidylyltransferase catalyzes the conversion of PA into CDP-diacylglycerol. Fifth, CDP-diacylglycerol--glycerol-3-phosphate 3-phosphatidyltransferase synthesizes phosphatidylglycerophosphate (PGP). Sixth, phosphatidylglycerophosphatase and protein-tyrosine phosphatase dephosphorylates PGP to form phosphatidylglycerol (PG). Last, cardiolipin synthase catalyzes the synthesis of cardiolipin by transferring a phosphatidyl group from a second CDP-diacylglycerol to PG. It requires a divalent metal cation cofactor.

## Reactions among these elements
1. Dihydroxyacetone phosphate + NADH => Glycerol 3-phosphate + NAD; catalysed by Glycerol-3-phosphate dehydrogenase [NAD(+)], cytoplasmic (Gpd1)
2. Octanoyl-CoA + Glycerol 3-phosphate => Coenzyme A + LysoPA(8:0/0:0); catalysed by Glycerol-3-phosphate acyltransferase (Gpam)
3. LysoPA(8:0/0:0) + Isopentadecanoyl-CoA => Coenzyme A + PA(8:0/i-15:0); catalysed by 1-Acyl-sn-glycerol-3-phosphate acyltransferase epsilon

## Proteins
Glycerol-3-phosphate dehydrogenase [NAD(+)], cytoplasmic (Gpd1, P13707); Glycerol-3-phosphate dehydrogenase [NAD(+)], cytoplasmic (Gpd1, Q5DTS5); 1-Acyl-sn-glycerol-3-phosphate acyltransferase epsilon (Agpat5, Q9D1E8); 1-acyl-sn-glycerol-3-phosphate acyltransferase epsilon (Agpat5, Q8CGN6); Phosphatidate cytidylyltransferase 2 (Cds2, Q99L43); Phosphatidate cytidylyltransferase 2 (Cds2, Q6NSU1); CDP-diacylglycerol--glycerol-3-phosphate 3-phosphatidyltransferase, mitochondrial (Pgs1, Q8BHF7); CDP-diacylglycerol--glycerol-3-phosphate 3-phosphatidyltransferase, mitochondrial (Pgs1, Q8R4R7); Phosphatidylglycerophosphatase and protein-tyrosine phosphatase 1 (Ptpmt1, Q66GT5); Phosphatidylglycerophosphatase and protein-tyrosine phosphatase 1 (Ptpmt1, Q9D622); Glycerol-3-phosphate acyltransferase; Cardiolipin synthase

## Genes in the diagram
Gpam, Crls1

## Metabolites
Coenzyme A; Cytidine monophosphate; Cytidine triphosphate; Dihydroxyacetone phosphate; Glycerol 3-phosphate; Hydrogen Ion; Isopentadecanoyl-CoA; LysoPA(8:0/0:0); NAD; NADH; Octanoyl-CoA; PA(8:0/i-15:0); PG(16:0/16:0); Phosphate; Pyrophosphate; Water

## References
PMID 3027100, PMID 3755721, PMID 3015943, PMID 1721057, PMID 16682971, PMID 16141072